One subsystem of 1196163.3 (emmamglass/PATHGENN), a genome-scale metabolic model of Listeria monocytogenes serotype 1/2b str. 10-0810: 13 reactions and 13 genes.
The model file names no subsystems; reactions are grouped by the subsystem or pathway that their identifiers have in BiGG, VMH, KEGG or MetaCyc, so a group may be only a fragment of its pathway.
The model names genes by KEGG entries, such as lmoj:LM220_20330. These are probably homologs, not this organism's own genes.

1. Acetolactate Synthase, EC 2.2.1.6
   2 Pyruvate + H+ → ALCTT + CO2  (cytosol)
   Genes: lmoj:LM220_20330 or lmo:lmo1985 or lmoz:LM1816_12142

2. 2,3-Dihydroxy-3-Methylbutanoate:Nadp+ Oxidoreductase (Isomerizing), EC 1.1.1.86
   NADPH + H+ + ALCTT ⇌ 2,3-Dihydroxy-isovalerate + NADP  (cytosol)
   Genes: lmf:LMOf2365_2009

3. 2,3-Dihydroxy-3-methylbutanoate hydro-lyase, EC 4.2.1.9
   2,3-Dihydroxy-isovalerate → H2O + 3-Methyl-2-oxobutanoate  (cytosol)
   Genes: lmf:LMOf2365_2006

4. 3-CH3-2-OXOBUTANOATE-OH-CH3-XFER-RXN, EC 2.1.2.11
   H2O + 3-Methyl-2-oxobutanoate + 5-10-Methylenetetrahydrofolate ⇌ Tetrahydrofolate + 2-Dehydropantoate  (cytosol)
   Genes: lmf:LMOf2365_1931

5. (R)-Pantoate:NADP+ 2-oxidoreductase, EC 1.1.1.169
   Pantoate + NADP ⇌ 2-Dehydropantoate + NADPH + H+  (cytosol)
   Genes: lmw:LMOSLCC2755_2107

6. ATP:pantothenate 4'-phosphotransferase, EC 2.7.1.33, 2.7.1.34
   Pantetheine + ATP ⇌ Phosphopantetheine + ADP + H+  (cytosol)
   Genes: lmf:LMOf2365_0232 or lmw:LMOSLCC2755_0923

7. Pantetheine-Phosphate Adenylyltransferase, EC 2.7.7.3
   ATP + Phosphopantetheine → PPi + Dephospho-CoA  (cytosol)
   Genes: lmf:LMOf2365_2083

8. Dephospho-Coa Kinase, EC 2.7.1.24
   ATP + Dephospho-CoA → ADP + CoA + H+  (cytosol)
   Genes: lmf:LMOf2365_1585

9. ATP:pantothenate 4'-phosphotransferase, EC 2.7.1.33
   PAN + ATP ⇌ 4-phosphopantothenate + ADP + H+  (cytosol)
   Genes: lmf:LMOf2365_0232 or lmw:LMOSLCC2755_0923

10. (R)-4'-Phosphopantothenate:L-Cysteine Ligase, EC 6.3.2.5
   4-phosphopantothenate + CTP + L-Cysteine → PPi + CMP + 2 H+ + (R)-4'-Phosphopantothenoyl-L-cysteine  (cytosol)
   Genes: lmf:LMOf2365_1853

11. ATP:pantothenate 4'-phosphotransferase, EC 2.7.1.33
   N-Pantothenoylcysteine + ATP ⇌ (R)-4'-Phosphopantothenoyl-L-cysteine + ADP + H+  (cytosol)
   Genes: lmf:LMOf2365_0232 or lmw:LMOSLCC2755_0923

12. N-[(R)-4'-Phosphopantothenoyl]-L-cysteine carboxy-lyase, EC 4.1.1.36
   (R)-4'-Phosphopantothenoyl-L-cysteine + H+ → CO2 + Phosphopantetheine  (cytosol)
   Genes: lmf:LMOf2365_1853

13. CoA:apo-[acyl-carrier-protein] pantetheinephosphotransferase, EC 2.7.8.-, 2.7.8.7
   apo-ACP + CoA ⇌ Adenosine 3-5-bisphosphate + ACP  (cytosol)
   Genes: lmo:lmo0885

Genes: lmoj:LM220_20330, lmo:lmo1985, lmoz:LM1816_12142, lmf:LMOf2365_0232, lmw:LMOSLCC2755_0923, lmo:lmo0885, lmf:LMOf2365_2009, lmw:LMOSLCC2755_2107, lmf:LMOf2365_2006, lmf:LMOf2365_1585, lmf:LMOf2365_1853, lmf:LMOf2365_2083, lmf:LMOf2365_1931

Subsystem: Pantothenate and CoA biosynthesis